Biosynthesis of cofactors - Mycobacterium tuberculosis CCDC5079 (part 1 of 2)
KEGG pathway mte01240
Organism: Mycobacterium tuberculosis CCDC5079 (Prokaryotes > Bacteria > Actinomycetota > Mycobacterium)
The steps and any description are KEGG's general ones. This genome's genes are matched to them by orthology.
Class: Pathway map

## Heme biosynthesis, bacteria, glutamyl-tRNA => coproporphyrin III => heme (module M00926, complete in this genome)
1. L-Glutamyl-tRNA(Glu) => (S)-4-Amino-5-oxopentanoate. L-Glutamyl-tRNA(Glu) + NADPH + H+ <=> (S)-4-Amino-5-oxopentanoate + tRNA(Glu) + NADP+ (R04109, EC 1.2.1.70). Catalysed by glutamyl-tRNA reductase: CCDC5079_0478.
2. (S)-4-Amino-5-oxopentanoate => 5-Aminolevulinate. 5-Aminolevulinate <=> (S)-4-Amino-5-oxopentanoate (R02272, EC 5.4.3.8). Catalysed by glutamate-1-semialdehyde 2,1-aminomutase: CCDC5079_0492.
3. 5-Aminolevulinate => Porphobilinogen. 2 5-Aminolevulinate <=> Porphobilinogen + 2 H2O (R00036, EC 4.2.1.24). Catalysed by porphobilinogen synthase: CCDC5079_0481.
4. Porphobilinogen => Hydroxymethylbilane. 4 Porphobilinogen + H2O <=> Hydroxymethylbilane + 4 Ammonia (R00084, EC 2.5.1.61). Catalysed by hydroxymethylbilane synthase: CCDC5079_0479.
5. Hydroxymethylbilane => Uroporphyrinogen III. Hydroxymethylbilane <=> Uroporphyrinogen III + H2O (R03165, EC 4.2.1.75). Catalysed by uroporphyrinogen-III synthase: CCDC5079_0242; uroporphyrinogen III methyltransferase / synthase: CCDC5079_0480.
6. Uroporphyrinogen III => Coproporphyrinogen III. Uroporphyrinogen III <=> Coproporphyrinogen III + 4 CO2 (R03197, EC 4.1.1.37). Catalysed by uroporphyrinogen decarboxylase: CCDC5079_2461.
7. Coproporphyrinogen III => Coproporphyrin III. Coproporphyrinogen III + 3 Oxygen <=> Coproporphyrin III + 3 Hydrogen peroxide (R04178, EC 1.3.3.15). Catalysed by protoporphyrinogen/coproporphyrinogen III oxidase: CCDC5079_2460.
8. Coproporphyrin III => Fe-coproporphyrin III. Fe-coproporphyrin III + 2 H+ <=> Coproporphyrin III + Fe2+ (R11329, EC 4.99.1.9). Catalysed by protoporphyrin/coproporphyrin ferrochelatase: CCDC5079_1381.
9. Fe-coproporphyrin III => Heme. Fe-coproporphyrin III + 2 Hydrogen peroxide <=> Heme + 2 CO2 + 4 H2O (R11522, EC 1.3.98.5). Catalysed by hydrogen peroxide-dependent heme synthase: CCDC5079_2459.

## Siroheme biosynthesis, glutamyl-tRNA => siroheme (module M00846, complete in this genome)
1. L-Glutamyl-tRNA(Glu) => (S)-4-Amino-5-oxopentanoate. Reaction R04109 (CCDC5079_0478), as in step 1 of module M00926.
2. (S)-4-Amino-5-oxopentanoate => 5-Aminolevulinate. Reaction R02272 (CCDC5079_0492), as in step 2 of module M00926.
3. 5-Aminolevulinate => Porphobilinogen. Reaction R00036 (CCDC5079_0481), as in step 3 of module M00926.
4. Porphobilinogen => Hydroxymethylbilane. Reaction R00084 (CCDC5079_0479), as in step 4 of module M00926.
5. Hydroxymethylbilane => Uroporphyrinogen III. Reaction R03165 (CCDC5079_0242, CCDC5079_0480), as in step 5 of module M00926.
6. Uroporphyrinogen III => Precorrin 2. 2 S-Adenosyl-L-methionine + Uroporphyrinogen III <=> 2 S-Adenosyl-L-homocysteine + Precorrin 2 (R03194, EC 2.1.1.107). Catalysed by uroporphyrin-III C-methyltransferase / precorrin-2 dehydrogenase / sirohydrochlorin ferrochelatase: CCDC5079_2609; uroporphyrinogen III methyltransferase / synthase: CCDC5079_0480.
7. Precorrin 2 => Sirohydrochlorin. Precorrin 2 + NAD+ <=> Sirohydrochlorin + NADH + H+ (R03947, EC 1.3.1.76). Catalysed by uroporphyrin-III C-methyltransferase / precorrin-2 dehydrogenase / sirohydrochlorin ferrochelatase: CCDC5079_2609.
8. Sirohydrochlorin => Siroheme. Siroheme + 2 H+ <=> Fe2+ + Sirohydrochlorin (R02864, EC 4.99.1.4). Catalysed by uroporphyrin-III C-methyltransferase / precorrin-2 dehydrogenase / sirohydrochlorin ferrochelatase: CCDC5079_2609.

## Pyrimidine ribonucleotide biosynthesis, UMP => UDP/UTP,CDP/CTP (module M00052, complete in this genome)
1. UMP <=> UDP. ATP + UMP <=> ADP + UDP (R00158, EC 2.7.4.22). Catalysed by uridylate kinase: CCDC5079_2642.
2. UDP <=> UTP. ATP + UDP <=> ADP + UTP (R00156, EC 2.7.4.6). Catalysed by nucleoside-diphosphate kinase: CCDC5079_2258.
3. UTP => CTP. ATP + UTP + Ammonia <=> ADP + Orthophosphate + CTP (R00571, EC 6.3.4.2). Catalysed by CTP synthase: CCDC5079_1574. Alternatively: ATP + UTP + L-Glutamine + H2O <=> ADP + Orthophosphate + CTP + L-Glutamate (R00573, EC 6.3.4.2). Catalysed by CTP synthase: CCDC5079_1574.
4. CTP <=> CDP. ATP + CDP <=> ADP + CTP (R00570, EC 2.7.4.6). Catalysed by nucleoside-diphosphate kinase: CCDC5079_2258.

## NAD biosynthesis, aspartate => quinolinate => NAD (module M00115, complete in this genome)
1. L-Aspartate => Iminoaspartate. L-Aspartate + Oxygen <=> Iminoaspartate + Hydrogen peroxide (R00481, EC 1.4.3.16). Catalysed by L-aspartate oxidase: CCDC5079_1472.
2. Iminoaspartate => Quinolinate. Quinolinate + 2 H2O + Orthophosphate <=> Iminoaspartate + Glycerone phosphate (R04292, EC 2.5.1.72). Catalysed by quinolinate synthase: CCDC5079_1471.
3. Quinolinate => Nicotinate D-ribonucleotide. Nicotinate D-ribonucleotide + Diphosphate + CO2 <=> Quinolinate + 5-Phospho-alpha-D-ribose 1-diphosphate (R03348, EC 2.4.2.19). Catalysed by nicotinate-nucleotide pyrophosphorylase (carboxylating): CCDC5079_1473.
4. Nicotinate D-ribonucleotide => Deamino-NAD+. ATP + Nicotinate D-ribonucleotide <=> Diphosphate + Deamino-NAD+ (R03005, EC 2.7.7.18). Catalysed by nicotinate-nucleotide adenylyltransferase: CCDC5079_2239.
5. Deamino-NAD+ => NAD+. ATP + Deamino-NAD+ + L-Glutamine + H2O <=> AMP + Diphosphate + NAD+ + L-Glutamate (R00257, EC 6.3.5.1). Catalysed by NAD+ synthase (glutamine-hydrolysing): CCDC5079_2252.

## Coenzyme A biosynthesis, pantothenate => CoA (module M00120, complete in this genome)
1. Pantothenate => D-4'-Phosphopantothenate. ATP + Pantothenate <=> ADP + D-4'-Phosphopantothenate (R03018, EC 2.7.1.33). Catalysed by type I pantothenate kinase: CCDC5079_1008; type III pantothenate kinase: CCDC5079_3340.
2. D-4'-Phosphopantothenate => (R)-4'-Phosphopantothenoyl-L-cysteine. CTP + D-4'-Phosphopantothenate + L-Cysteine <=> CMP + Diphosphate + (R)-4'-Phosphopantothenoyl-L-cysteine (R04231, EC 6.3.2.5). Catalysed by phosphopantothenoylcysteine decarboxylase / phosphopantothenate---cysteine ligase: CCDC5079_1291.
3. (R)-4'-Phosphopantothenoyl-L-cysteine => Pantetheine 4'-phosphate. (R)-4'-Phosphopantothenoyl-L-cysteine <=> Pantetheine 4'-phosphate + CO2 (R03269, EC 4.1.1.36). Catalysed by phosphopantothenoylcysteine decarboxylase / phosphopantothenate---cysteine ligase: CCDC5079_1291.
4. Pantetheine 4'-phosphate => Dephospho-CoA. ATP + Pantetheine 4'-phosphate <=> Diphosphate + Dephospho-CoA (R03035, EC 2.7.7.3). Catalysed by pantetheine-phosphate adenylyltransferase: CCDC5079_2722.
5. Dephospho-CoA => CoA. ATP + Dephospho-CoA <=> ADP + CoA (R00130, EC 2.7.1.24). Catalysed by dephospho-CoA kinase: CCDC5079_1507.

## Biotin biosynthesis, pimeloyl-ACP/CoA => biotin (module M00123, complete in this genome)
1. Pimeloyl-[acyl-carrier protein] => 8-Amino-7-oxononanoate. Pimeloyl-[acyl-carrier protein] + L-Alanine <=> 8-Amino-7-oxononanoate + Acyl-carrier protein + CO2 (R10124, EC 2.3.1.47). Catalysed by 8-amino-7-oxononanoate synthase: CCDC5079_0031, CCDC5079_1463.
2. New starting compound: Pimeloyl-CoA => 8-Amino-7-oxononanoate. Pimeloyl-CoA + L-Alanine <=> 8-Amino-7-oxononanoate + CoA + CO2 (R03210, EC 2.3.1.47). Catalysed by 8-amino-7-oxononanoate synthase: CCDC5079_0031, CCDC5079_1463.
3. 8-Amino-7-oxononanoate => 7,8-Diaminononanoate. S-Adenosyl-L-methionine + 8-Amino-7-oxononanoate <=> S-Adenosyl-4-methylthio-2-oxobutanoate + 7,8-Diaminononanoate (R03231, EC 2.6.1.62). Catalysed by adenosylmethionine---8-amino-7-oxononanoate aminotransferase: CCDC5079_1462.
4. 7,8-Diaminononanoate => Dethiobiotin. ATP + 7,8-Diaminononanoate + CO2 <=> ADP + Orthophosphate + Dethiobiotin (R03182, EC 6.3.3.3). Catalysed by dethiobiotin synthetase: CCDC5079_1464.
5. Dethiobiotin => Biotin. Dethiobiotin + Sulfur donor + 2 S-Adenosyl-L-methionine + 2 e- + 2 H+ <=> Biotin + 2 L-Methionine + 2 5'-Deoxyadenosine (R01078, EC 2.8.1.6). Catalysed by biotin synthase: CCDC5079_1467.

## Adenine ribonucleotide biosynthesis, IMP => ADP,ATP (module M00049, complete in this genome)
1. IMP => N6-(1,2-Dicarboxyethyl)-AMP. GTP + IMP + L-Aspartate <=> GDP + Orthophosphate + N6-(1,2-Dicarboxyethyl)-AMP (R01135, EC 6.3.4.4). Catalysed by adenylosuccinate synthase: CCDC5079_0333.
2. N6-(1,2-Dicarboxyethyl)-AMP => AMP. N6-(1,2-Dicarboxyethyl)-AMP <=> Fumarate + AMP (R01083, EC 4.3.2.2). Catalysed by adenylosuccinate lyase: CCDC5079_0719.
3. AMP => ADP. ATP + AMP <=> 2 ADP (R00127, EC 2.7.4.3). Catalysed by adenylate kinase: CCDC5079_0679.
4. ADP => ATP. ATP + NDP <=> ADP + Nucleoside triphosphate (R00331, EC 2.7.4.6). Catalysed by nucleoside-diphosphate kinase: CCDC5079_2258.

## Lipoic acid biosynthesis, plants and bacteria, octanoyl-ACP => dihydrolipoyl-E2/H (module M00881, complete in this genome)
1. Octanoyl-[acp] => [Lipoyl-carrier protein E2]-N6-octanoyl-L-lysine. Octanoyl-[acp] + Lipoyl-carrier protein E2 <=> [Lipoyl-carrier protein E2]-N6-octanoyl-L-lysine + Acyl-carrier protein (R12427, EC 2.3.1.181). Catalysed by lipoyl(octanoyl) transferase: CCDC5079_2052.
2. [Lipoyl-carrier protein E2]-N6-octanoyl-L-lysine => Enzyme N6-(dihydrolipoyl)lysine. [Lipoyl-carrier protein E2]-N6-octanoyl-L-lysine + [Fe-S] cluster scaffold protein carrying a [4Fe-4S]2+ cluster + 2 S-Adenosyl-L-methionine + 2 Reduced [2Fe-2S] ferredoxin + 8 H+ <=> Enzyme N6-(dihydrolipoyl)lysine + [Fe-S] cluster scaffold protein + 2 Hydrogen sulfide + 4 Fe2+ + 2 L-Methionine + 2 5'-Deoxyadenosine + 2 Oxidized [2Fe-2S] ferredoxin (R12423, EC 2.8.1.8). Catalysed by lipoyl synthase: CCDC5079_2053.
3. From the substrate of step 1: Octanoyl-[acp] => [Glycine cleavage system H]-N6-octanoyl-L-lysine. Octanoyl-[acp] + Glycine cleavage system H <=> [Glycine cleavage system H]-N6-octanoyl-L-lysine + Acyl-carrier protein (R12428, EC 2.3.1.181). Catalysed by lipoyl(octanoyl) transferase: CCDC5079_2052.
4. [Glycine cleavage system H]-N6-octanoyl-L-lysine => Dihydrolipoylprotein. [Glycine cleavage system H]-N6-octanoyl-L-lysine + [Fe-S] cluster scaffold protein carrying a [4Fe-4S]2+ cluster + 2 S-Adenosyl-L-methionine + 2 Reduced [2Fe-2S] ferredoxin + 8 H+ <=> Dihydrolipoylprotein + [Fe-S] cluster scaffold protein + 2 Hydrogen sulfide + 4 Fe2+ + 2 L-Methionine + 2 5'-Deoxyadenosine + 2 Oxidized [2Fe-2S] ferredoxin (R12424, EC 2.8.1.8). Catalysed by lipoyl synthase: CCDC5079_2053.

## Cobalamin biosynthesis, aerobic, uroporphyrinogen III => precorrin 2 => cobyrinate a,c-diamide (module M00925, partly present)
1. Uroporphyrinogen III => Precorrin 2. Reaction R03194 (CCDC5079_2609, CCDC5079_0480), as in step 6 of module M00846.
2. Precorrin 2 => Precorrin 3A. S-Adenosyl-L-methionine + Precorrin 2 <=> S-Adenosyl-L-homocysteine + Precorrin 3A + H+ (R03948, EC 2.1.1.130). Catalysed by precorrin-2 C20-methyltransferase / precorrin-3B C17-methyltransferase: CCDC5079_1911.
3. Precorrin 3A => Precorrin 3B. Precorrin 3A + Oxygen + NADH + H+ <=> Precorrin 3B + NAD+ + H2O (R05217, EC 1.14.13.83). Catalysed by precorrin-3B synthase: CCDC5079_1909.
4. Precorrin 3B => Precorrin 4. S-Adenosyl-L-methionine + Precorrin 3B <=> S-Adenosyl-L-homocysteine + Precorrin 4 (R05180, EC 2.1.1.131). Catalysed by precorrin-2 C20-methyltransferase / precorrin-3B C17-methyltransferase: CCDC5079_1911.
5. Precorrin 4 => Precorrin 5. S-Adenosyl-L-methionine + Precorrin 4 <=> S-Adenosyl-L-homocysteine + Precorrin 5 (R05181, EC 2.1.1.133). Catalysed by precorrin-4/cobalt-precorrin-4 C11-methyltransferase: CCDC5079_1915.
6. Precorrin 5 => Precorrin 6X. Reaction R05219. No gene is listed for this step.
7. Precorrin 6X => Precorrin 6Y. Precorrin 6Y + NADP+ <=> Precorrin 6X + NADPH + H+ (R05150, EC 1.3.1.54). Catalysed by precorrin-6A/cobalt-precorrin-6A reductase: CCDC5079_1914.
8. Precorrin 6Y => Precorrin 8X. 2 S-Adenosyl-L-methionine + Precorrin 6Y <=> 2 S-Adenosyl-L-homocysteine + Precorrin 8X + CO2 (R05149, EC 2.1.1.132). Catalysed by precorrin-6B C5,15-methyltransferase / cobalt-precorrin-6B C5,C15-methyltransferase: CCDC5079_1916.
9. Precorrin 8X <=> Hydrogenobyrinate (R05177, EC 5.4.99.61). Catalysed by precorrin-8X/cobalt-precorrin-8 methylmutase: CCDC5079_1910.
10. Hydrogenobyrinate => Hydrogenobyrinate a,c diamide. Hydrogenobyrinate + 2 L-Glutamine + 2 ATP + 2 H2O <=> Hydrogenobyrinate a,c diamide + 2 Orthophosphate + 2 L-Glutamate + 2 ADP (R05224, EC 6.3.5.9). Catalysed by cobyrinic acid a,c-diamide synthase: CCDC5079_2610.
11. Hydrogenobyrinate a,c diamide => Cob(II)yrinate a,c diamide. Hydrogenobyrinate a,c diamide + Cobalt ion + ATP + H2O <=> Cob(II)yrinate a,c diamide + Orthophosphate + ADP + H+ (R05227, EC 6.6.1.2). Catalysed by cobaltochelatase CobN: CCDC5079_1907.

## Heme biosynthesis, plants and bacteria, glutamate => heme (module M00121, partly present)
1. L-Glutamate => L-Glutamyl-tRNA(Glu). tRNA(Glu) + L-Glutamate + ATP <=> L-Glutamyl-tRNA(Glu) + Diphosphate + AMP (R05578, EC 6.1.1.17). Catalysed by glutamyl-tRNA synthetase: CCDC5079_2748.
2. L-Glutamyl-tRNA(Glu) => (S)-4-Amino-5-oxopentanoate. Reaction R04109 (CCDC5079_0478), as in step 1 of module M00926.
3. (S)-4-Amino-5-oxopentanoate => 5-Aminolevulinate. Reaction R02272 (CCDC5079_0492), as in step 2 of module M00926.
4. 5-Aminolevulinate => Porphobilinogen. Reaction R00036 (CCDC5079_0481), as in step 3 of module M00926.
5. Porphobilinogen => Hydroxymethylbilane. Reaction R00084 (CCDC5079_0479), as in step 4 of module M00926.
6. Hydroxymethylbilane => Uroporphyrinogen III. Reaction R03165 (CCDC5079_0242, CCDC5079_0480), as in step 5 of module M00926.
7. Uroporphyrinogen III => Coproporphyrinogen III. Reaction R03197 (CCDC5079_2461), as in step 6 of module M00926.
8. Coproporphyrinogen III => Protoporphyrinogen IX. Reaction R03220 or R06895. No gene is listed for this step.
9. Protoporphyrinogen IX => Protoporphyrin. Protoporphyrinogen IX + 3 Oxygen <=> Protoporphyrin + 3 Hydrogen peroxide (R03222, EC 1.3.3.4). Catalysed by protoporphyrinogen/coproporphyrinogen III oxidase: CCDC5079_2460.
10. Protoporphyrin => Heme. Protoporphyrin + Fe2+ <=> Heme + 2 H+ (R00310, EC 4.98.1.1). Catalysed by protoporphyrin/coproporphyrin ferrochelatase: CCDC5079_1381.

## Riboflavin biosynthesis, plants and bacteria, GTP => riboflavin/FMN/FAD (module M00125, partly present)
1. GTP => 2,5-Diamino-6-(5-phospho-D-ribosylamino)pyrimidin-4(3H)-one. GTP + 4 H2O <=> Formate + 2,5-Diamino-6-(5-phospho-D-ribosylamino)pyrimidin-4(3H)-one + 2 Orthophosphate (R00425, EC 3.5.4.25). Catalysed by 3,4-dihydroxy 2-butanone 4-phosphate synthase / GTP cyclohydrolase II: CCDC5079_1314, CCDC5079_1794.
2. 2,5-Diamino-6-(5-phospho-D-ribosylamino)pyrimidin-4(3H)-one => 5-Amino-6-(5'-phosphoribosylamino)uracil. 2,5-Diamino-6-(5-phospho-D-ribosylamino)pyrimidin-4(3H)-one + H2O <=> 5-Amino-6-(5'-phosphoribosylamino)uracil + Ammonia (R03459, EC 3.5.4.26). Catalysed by diaminohydroxyphosphoribosylaminopyrimidine deaminase / 5-amino-6-(5-phosphoribosylamino)uracil reductase: CCDC5079_1308.
3. 5-Amino-6-(5'-phosphoribosylamino)uracil => 5-Amino-6-(5'-phospho-D-ribitylamino)uracil. 5-Amino-6-(5'-phospho-D-ribitylamino)uracil + NADP+ <=> 5-Amino-6-(5'-phosphoribosylamino)uracil + NADPH + H+ (R03458, EC 1.1.1.193). Catalysed by diaminohydroxyphosphoribosylaminopyrimidine deaminase / 5-amino-6-(5-phosphoribosylamino)uracil reductase: CCDC5079_1308.
4. 5-Amino-6-(5'-phospho-D-ribitylamino)uracil => 5-Amino-6-(1-D-ribitylamino)uracil. Reaction R07280. No gene is listed for this step.
5. New starting compound: D-Ribulose 5-phosphate => L-3,4-Dihydroxybutan-2-one 4-phosphate. D-Ribulose 5-phosphate <=> L-3,4-Dihydroxybutan-2-one 4-phosphate + Formate (R07281, EC 4.1.99.12). Catalysed by 3,4-dihydroxy 2-butanone 4-phosphate synthase / GTP cyclohydrolase II: CCDC5079_1314, CCDC5079_1794.
6. 5-Amino-6-(1-D-ribitylamino)uracil + L-3,4-Dihydroxybutan-2-one 4-phosphate => 6,7-Dimethyl-8-(D-ribityl)lumazine. 5-Amino-6-(1-D-ribitylamino)uracil + L-3,4-Dihydroxybutan-2-one 4-phosphate <=> 6,7-Dimethyl-8-(D-ribityl)lumazine + 2 H2O + Orthophosphate (R04457, EC 2.5.1.78). Catalysed by 6,7-dimethyl-8-ribityllumazine synthase: CCDC5079_1315.
7. 6,7-Dimethyl-8-(D-ribityl)lumazine => Riboflavin. 2 6,7-Dimethyl-8-(D-ribityl)lumazine <=> Riboflavin + 5-Amino-6-(1-D-ribitylamino)uracil (R00066, EC 2.5.1.9). Catalysed by riboflavin synthase: CCDC5079_1311.
8. Riboflavin => FMN. ATP + Riboflavin <=> ADP + FMN (R00549, EC 2.7.1.26). Catalysed by riboflavin kinase / FMN adenylyltransferase: CCDC5079_2555.
9. FMN => FAD. ATP + FMN <=> Diphosphate + FAD (R00161, EC 2.7.7.2). Catalysed by riboflavin kinase / FMN adenylyltransferase: CCDC5079_2555.

## Cobalamin biosynthesis, cobyrinate a,c-diamide => cobalamin (module M00122, partly present)
1. Cob(II)yrinate a,c diamide => Adenosyl cobyrinate a,c diamide. 2 ATP + 2 Cob(II)yrinate a,c diamide + [Reduced NADPH---hemoprotein reductase] <=> 2 Triphosphate + 2 Adenosyl cobyrinate a,c diamide + [Oxidized NADPH---hemoprotein reductase] (R12184, EC 2.5.1.17). Catalysed by cob(I)alamin adenosyltransferase: CCDC5079_1216; cob(I)alamin adenosyltransferase: CCDC5079_2611.
2. Adenosyl cobyrinate a,c diamide => Adenosyl cobyrinate hexaamide. Adenosyl cobyrinate a,c diamide + 4 L-Glutamine + 4 ATP + 4 H2O <=> Adenosyl cobyrinate hexaamide + 4 L-Glutamate + 4 Orthophosphate + 4 ADP (R05225, EC 6.3.5.10). Catalysed by adenosylcobyric acid synthase: CCDC5079_0238.
3. Adenosyl cobyrinate hexaamide => Adenosyl cobinamide. Reaction R07302. No gene is listed for this step.
4. Adenosyl cobinamide => Adenosyl cobinamide phosphate. Adenosyl cobinamide + ATP <=> Adenosyl cobinamide phosphate + ADP (R05221, EC 2.7.1.156). Catalysed by adenosylcobinamide kinase / adenosylcobinamide-phosphate guanylyltransferase: CCDC5079_0237. Alternatively: Adenosyl cobinamide + GTP <=> Adenosyl cobinamide phosphate + GDP (R06558, EC 2.7.1.156). Catalysed by adenosylcobinamide kinase / adenosylcobinamide-phosphate guanylyltransferase: CCDC5079_0237.
5. Adenosyl cobinamide phosphate => Adenosine-GDP-cobinamide. Adenosyl cobinamide phosphate + GTP <=> Adenosine-GDP-cobinamide + Diphosphate (R05222, EC 2.7.7.62). Catalysed by adenosylcobinamide kinase / adenosylcobinamide-phosphate guanylyltransferase: CCDC5079_0237.
6. New starting compound: Dimethylbenzimidazole => N1-(5-Phospho-alpha-D-ribosyl)-5,6-dimethylbenzimidazole. Nicotinate D-ribonucleotide + Dimethylbenzimidazole <=> Nicotinate + N1-(5-Phospho-alpha-D-ribosyl)-5,6-dimethylbenzimidazole + H+ (R04148, EC 2.4.2.21). Catalysed by nicotinate-nucleotide--dimethylbenzimidazole phosphoribosyltransferase: CCDC5079_2042.
7. N1-(5-Phospho-alpha-D-ribosyl)-5,6-dimethylbenzimidazole => alpha-Ribazole. N1-(5-Phospho-alpha-D-ribosyl)-5,6-dimethylbenzimidazole + H2O <=> alpha-Ribazole + Orthophosphate (R04594, EC 3.1.3.73). Catalysed by ribonuclease H / adenosylcobalamin/alpha-ribazole phosphatase: CCDC5079_2065.
8. Adenosine-GDP-cobinamide + alpha-Ribazole => Cobamide coenzyme. Cobamide coenzyme + GMP <=> Adenosine-GDP-cobinamide + alpha-Ribazole (R05223, EC 2.7.8.26). Catalysed by adenosylcobinamide-GDP ribazoletransferase: CCDC5079_2043.

## Menaquinone biosynthesis, chorismate (+ polyprenyl-PP) => menaquinol (module M00116, partly present)
1. Chorismate <=> Isochorismate. Reaction R01717. No gene is listed for this step.
2. Isochorismate => 2-Succinyl-5-enolpyruvyl-6-hydroxy-3-cyclohexene-1-carboxylate. Isochorismate + 2-Oxoglutarate <=> 2-Succinyl-5-enolpyruvyl-6-hydroxy-3-cyclohexene-1-carboxylate + CO2 (R08165, EC 2.2.1.9). Catalysed by 2-succinyl-5-enolpyruvyl-6-hydroxy-3-cyclohexene-1-carboxylate synthase: CCDC5079_0521.
3. 2-Succinyl-5-enolpyruvyl-6-hydroxy-3-cyclohexene-1-carboxylate => (1R,6R)-6-Hydroxy-2-succinylcyclohexa-2,4-diene-1-carboxylate. Reaction R08166. No gene is listed for this step.
4. (1R,6R)-6-Hydroxy-2-succinylcyclohexa-2,4-diene-1-carboxylate => 2-Succinylbenzoate. 2-Succinylbenzoate + H2O <=> (1R,6R)-6-Hydroxy-2-succinylcyclohexa-2,4-diene-1-carboxylate (R04031, EC 4.2.1.113). Catalysed by o-succinylbenzoate synthase: CCDC5079_0519.
5. 2-Succinylbenzoate => 2-Succinylbenzoyl-CoA. ATP + 2-Succinylbenzoate + CoA <=> AMP + Diphosphate + 2-Succinylbenzoyl-CoA (R04030, EC 6.2.1.26). Catalysed by o-succinylbenzoate---CoA ligase: CCDC5079_0510.
6. 2-Succinylbenzoyl-CoA => 1,4-Dihydroxy-2-naphthoyl-CoA. 2-Succinylbenzoyl-CoA <=> 1,4-Dihydroxy-2-naphthoyl-CoA + H2O (R07263, EC 4.1.3.36). Catalysed by naphthoate synthase: CCDC5079_0515.
7. 1,4-Dihydroxy-2-naphthoyl-CoA => 1,4-Dihydroxy-2-naphthoate. 1,4-Dihydroxy-2-naphthoyl-CoA + H2O <=> 1,4-Dihydroxy-2-naphthoate + CoA (R07262, EC 3.1.2.28). Catalysed by 1,4-dihydroxy-2-naphthoyl-CoA hydrolase: CCDC5079_1704.
8. 1,4-Dihydroxy-2-naphthoate + all-trans-Polyprenyl diphosphate => Demethylmenaquinol. all-trans-Polyprenyl diphosphate + 1,4-Dihydroxy-2-naphthoate <=> Demethylmenaquinol + Diphosphate + CO2 (R10757, EC 2.5.1.74). Catalysed by 1,4-dihydroxy-2-naphthoate polyprenyltransferase: CCDC5079_0502.
